Purine synthesis in Rikenellaceae nov ERR2221101
Subsystem of AGORA2 Rikenellaceae nov ERR2221101, a genome-scale metabolic model of Rikenellaceae nov ERR2221101, version 2.01. It holds 11 reactions and 11 genes.

reaction | equation | compartment | EC | gene rule | PMID
ADSL1r: adenylsuccinate lyase | N6-(1,2-Dicarboxyethyl)-AMP <=> AMP + Fumarate | cytosol | 4.3.2.2 | ERR2221101.contigs.RAST.CDS.2475 or ERR2221101.contigs.RAST.CDS.2224 | -
ADSL2r: adenylosuccinate lyase | (S)-2-[5-Amino-1-(5-phospho-D-ribosyl)imidazole-4-carboxamido]succinate <=> 5-Amino-1-(5-Phospho-D-ribosyl)imidazole-4-carboxamide + Fumarate | cytosol | 4.3.2.2 | ERR2221101.contigs.RAST.CDS.2224 or ERR2221101.contigs.RAST.CDS.2475 | -
AICART: Phosphoribosylaminoimidazolecarboxamide Formyltransferase | 10-Formyltetrahydrofolate + 5-Amino-1-(5-Phospho-D-ribosyl)imidazole-4-carboxamide <=> 5-Formamido-1-(5-phospho-D-ribosyl)imidazole-4-carboxamide + 5,6,7,8-Tetrahydrofolate | cytosol | 2.1.2.3 | ERR2221101.contigs.RAST.CDS.855 and ERR2221101.contigs.RAST.CDS.855 | -
IMPC: IMP Cyclohydrolase | H2O + IMP <=> 5-Formamido-1-(5-phospho-D-ribosyl)imidazole-4-carboxamide | cytosol | 2.1.2.3, 3.5.4.10 | ERR2221101.contigs.RAST.CDS.855 and ERR2221101.contigs.RAST.CDS.855 | -
GLUPRT: Glutamine Phosphoribosyldiphosphate Amidotransferase | L-glutamine + H2O + 5-Phospho-alpha-D-ribose 1-diphosphate => L-glutamate + Diphosphate + 5-Phospho-beta-D-ribosylamine | cytosol | 2.4.2.14 | ERR2221101.contigs.RAST.CDS.858 | -
PRAGS: phosphoribosylglycinamide synthetase | ATP + Glycine + 5-Phospho-beta-D-ribosylamine => ADP + N1-(5-Phospho-D-ribosyl)glycinamide + H+ + phosphate | cytosol | 6.3.4.13 | ERR2221101.contigs.RAST.CDS.854 | -
GARFTi: phosphoribosylglycinamide formyltransferase, irreversible | 10-Formyltetrahydrofolate + N1-(5-Phospho-D-ribosyl)glycinamide => N2-Formyl-N1-(5-phospho-D-ribosyl)glycinamide + H+ + 5,6,7,8-Tetrahydrofolate | cytosol | 2.1.2.2 | ERR2221101.contigs.RAST.CDS.856 | -
PRFGS: Phosphoribosylformylglycinamidine Synthase | ATP + N2-Formyl-N1-(5-phospho-D-ribosyl)glycinamide + L-glutamine + H2O => ADP + 2-(Formamido)-N1-(5-phospho-D-ribosyl)acetamidine + L-glutamate + H+ + phosphate | cytosol | 6.3.5.3 | ERR2221101.contigs.RAST.CDS.860 and unknown gene and ERR2221101.contigs.RAST.CDS.860 | -
PRAIS: phosphoribosylaminoimidazole synthase | ATP + 2-(Formamido)-N1-(5-phospho-D-ribosyl)acetamidine => ADP + 5-amino-1-(5-phospho-D-ribosyl)imidazole + 2 H+ + phosphate | cytosol | 6.3.3.1 | ERR2221101.contigs.RAST.CDS.857 | -
AIRC4: Phosphoribosylaminoimidazole carboxylase | 5-amino-1-(5-phospho-D-ribosyl)imidazole + ATP + Bicarbonate => 5-amino-1-(5-phospho-D-ribosyl)imidazole-4-carboxylate + ADP + H+ + phosphate | cytosol | 4.1.1.21 | ERR2221101.contigs.RAST.CDS.861 and ERR2221101.contigs.RAST.CDS.862 | -
PRASCSi: phosphoribosylaminoimidazolesuccinocarboxamide synthase | 5-amino-1-(5-phospho-D-ribosyl)imidazole-4-carboxylate + L-aspartate + ATP => (S)-2-[5-Amino-1-(5-phospho-D-ribosyl)imidazole-4-carboxamido]succinate + ADP + H+ + phosphate | cytosol | 6.3.2.6 | ERR2221101.contigs.RAST.CDS.859 | -